571.706 (emmamglass/ProbioticsAndWomensHealth): Taurine and hypotaurine metabolism
Organism: Klebsiella oxytoca
5 reactions and 10 genes.
The model file names no subsystems; reactions are grouped by the subsystem or pathway that their identifiers have in BiGG, VMH, KEGG or MetaCyc, so a group may be only a fragment of its pathway.
The model names genes by KEGG entries, such as kll:BJF97_21200. These are probably homologs, not this organism's own genes.

1. Acetyl-Coa:Phosphate Acetyltransferase, EC 2.3.1.8
   Phosphate + Acetyl-CoA ⇌ Acetylphosphate + CoA  (cytosol)
   Genes: kll:BJF97_21200 or koe:A225_0653 or rtg:NCTC13098_06494 or kox:KOX_26440

2. Acetate Kinase (Ec:2.7.2.1), EC 2.7.2.15
   ATP + Acetate ⇌ ADP + Acetylphosphate  (cytosol)
   Genes: kox:KOX_26435

3. (5-L-Glutamyl)-Peptide:Taurine 5-Glutamyltransferase, EC 2.3.2.2
   Taurine + (5-L-Glutamyl)-peptide ⇌ 5-Glutamyl-taurine + Peptide  (cytosol)
   Genes: kll:BJF97_26965 or bph:Bphy_4543

4. Taurine, 2-oxoglutarate:O2 oxidoreductase (sulfite-forming), EC 1.14.11.17
   O2 + 2-Oxoglutarate + Taurine → Aminoacetaldehyde + CO2 + Succinate + Sulfite  (cytosol)
   Genes: kom:HR38_11055 or eoc:CE10_0333

5. Taurine:2-oxoglutarate aminotransferase, EC 2.6.1.55
   2-Oxoglutarate + Taurine ⇌ Sulfoacetaldehyde + L-Glutamate  (cytosol)
   Genes: kom:HR38_12520